One subsystem of Lactobacillus paracollinoides strain TMW 1.1979 (Tjmoutinho/Lactobacillus), a genome-scale metabolic model of Secundilactobacillus paracollinoides: 103 reactions and 93 genes.
The model file names no subsystems; reactions are grouped by the subsystem or pathway that their identifiers have in BiGG, VMH, KEGG or MetaCyc, so a group may be only a fragment of its pathway.

reaction | equation | compartment | EC | gene rule | PMID
hydrogenase (ubiquinone-8: 2 protons) | 2 H+ [cytosol] + H2 [cytosol] + Ubiquinone-8 [cytosol] → 2 H+ [extracellular] + Ubiquinol-8 [cytosol] | several | 1.18.99.1 | 240427_._19_._peg_._2951 | -
L-methionine R-oxide transport via ABC system | H2O [cytosol] + ATP [cytosol] + L-methionine R-oxide [extracellular] → ADP [cytosol] + Phosphate [cytosol] + H+ [cytosol] + L-methionine R-oxide [cytosol] | several | - | (240427_._19_._peg_._1704 or 240427_._19_._peg_._2151) and (240427_._19_._peg_._1705 or 240427_._19_._peg_._2152) | -
Lead (Pb+2) ABC transporter | H2O [cytosol] + ATP [cytosol] + Pb [cytosol] → ADP [cytosol] + Phosphate [cytosol] + H+ [cytosol] + Pb [extracellular] | several | - | 240427_._19_._peg_._2207 or 240427_._19_._peg_._56 or 240427_._19_._peg_._869 | -
glycine transport in/out via proton symport | Glycine [extracellular] + H+ [extracellular] ⇌ Glycine [cytosol] + H+ [cytosol] | several | 2.A.3.1.- | 240427_._19_._peg_._2852 or 240427_._19_._peg_._440 or 240427_._19_._peg_._441 | -
oligopeptide-transporting ATPase | H2O [cytosol] + ATP [cytosol] + L-alanylglycine [extracellular] → ADP [cytosol] + Phosphate [cytosol] + H+ [cytosol] + L-alanylglycine [cytosol] | several | 3.6.3.23, 3.A.1.5.- | 240427_._19_._peg_._1834 or 240427_._19_._peg_._1832 or 240427_._19_._peg_._1833 or (240427_._19_._peg_._1268 or 240427_._19_._peg_._1378 or 240427_._19_._peg_._1637 or 240427_._19_._peg_._1829 or 240427_._19_._peg_._1830 or 240427_._19_._peg_._213 or 240427_._19_._peg_._2254 or 240427_._19_._peg_._2255 or 240427_._19_._peg_._2256 or 240427_._19_._peg_._236 or 240427_._19_._peg_._405 or 240427_._19_._peg_._448 or 240427_._19_._peg_._449) | -
Dipeptide transport via ABC system (ala-thr) | H2O [cytosol] + ATP [cytosol] + ala-L-Thr-L [extracellular] → ADP [cytosol] + Phosphate [cytosol] + H+ [cytosol] + ala-L-Thr-L [cytosol] | several | 3.A.1.5.- | 240427_._19_._peg_._1834 or 240427_._19_._peg_._1832 or 240427_._19_._peg_._1833 or (240427_._19_._peg_._1268 or 240427_._19_._peg_._1378 or 240427_._19_._peg_._1637 or 240427_._19_._peg_._1829 or 240427_._19_._peg_._1830 or 240427_._19_._peg_._213 or 240427_._19_._peg_._2254 or 240427_._19_._peg_._2255 or 240427_._19_._peg_._2256 or 240427_._19_._peg_._236 or 240427_._19_._peg_._405 or 240427_._19_._peg_._448 or 240427_._19_._peg_._449) | -
Dipeptide transport via ABC system (ala-glu) | H2O [cytosol] + ATP [cytosol] + ala-L-glu-L [extracellular] → ADP [cytosol] + Phosphate [cytosol] + H+ [cytosol] + ala-L-glu-L [cytosol] | several | 3.A.1.5.- | 240427_._19_._peg_._1834 or 240427_._19_._peg_._1832 or 240427_._19_._peg_._1833 or (240427_._19_._peg_._1268 or 240427_._19_._peg_._1378 or 240427_._19_._peg_._1637 or 240427_._19_._peg_._1829 or 240427_._19_._peg_._1830 or 240427_._19_._peg_._213 or 240427_._19_._peg_._2254 or 240427_._19_._peg_._2255 or 240427_._19_._peg_._2256 or 240427_._19_._peg_._236 or 240427_._19_._peg_._405 or 240427_._19_._peg_._448 or 240427_._19_._peg_._449) | -
salicin transport via PEP:Pyr PTS | Phosphoenolpyruvate [cytosol] + Salicin [extracellular] ⇌ Pyruvate [cytosol] + Salicin-6P [cytosol] | several | - | 240427_._19_._peg_._2897 | -
D-glucosamine transport via PEP:Pyr PTS | Phosphoenolpyruvate [cytosol] + GLUM [extracellular] ⇌ Pyruvate [cytosol] + D-Glucosamine phosphate [cytosol] | several | - | 240427_._19_._peg_._2897 | -
D-fructose transport via PEP:Pyr PTS | Phosphoenolpyruvate [cytosol] + D-Fructose [extracellular] ⇌ Pyruvate [cytosol] + D-fructose-1-phosphate [cytosol] | several | - | 240427_._19_._peg_._2897 | -
mannitol transport via PEP:Pyr PTS | Phosphoenolpyruvate [cytosol] + D-Mannitol [extracellular] ⇌ Pyruvate [cytosol] + D-mannitol-1-phosphate [cytosol] | several | - | 240427_._19_._peg_._1234 and 240427_._19_._peg_._1234 and 240427_._19_._peg_._1234 and 240427_._19_._peg_._2897 | -
maltose transport via PEP:Pyr PTS | Phosphoenolpyruvate [cytosol] + Maltose [extracellular] ⇌ Pyruvate [cytosol] + maltose-6-phosphate [cytosol] | several | - | 240427_._19_._peg_._2897 | -
sucrose transport via PEP:Pyr PTS | Phosphoenolpyruvate [cytosol] + Sucrose [extracellular] ⇌ Pyruvate [cytosol] + 6-Phosphosucrose [cytosol] | several | - | 240427_._19_._peg_._2897 | -
Galactitol transport via PEP:Pyr PTS | Phosphoenolpyruvate [cytosol] + Dulcose [extracellular] ⇌ Pyruvate [cytosol] + Galactitol 1-phosphate [cytosol] | several | - | 240427_._19_._peg_._2897 | -
N-Acetyl-D-glucosamine transport via PEP:Pyr PTS | Phosphoenolpyruvate [cytosol] + N-Acetyl-D-glucosamine [extracellular] ⇌ Pyruvate [cytosol] + N-Acetyl-D-glucosamine 6-phosphate [cytosol] | several | - | 240427_._19_._peg_._2897 | -
arbutin transport via PEP:Pyr PTS | Phosphoenolpyruvate [cytosol] + Ursin [extracellular] ⇌ Pyruvate [cytosol] + Arbutin-6P [cytosol] | several | - | 240427_._19_._peg_._2897 | -
D-sorbitol transport via PEP:Pyr PTS | Phosphoenolpyruvate [cytosol] + Sorbitol [extracellular] ⇌ Pyruvate [cytosol] + Sorbitol 6-phosphate [cytosol] | several | - | 240427_._19_._peg_._2897 | -
D-mannose transport via PEP:Pyr PTS | Phosphoenolpyruvate [cytosol] + D-Mannose [extracellular] ⇌ Pyruvate [cytosol] + D-mannose-6-phosphate [cytosol] | several | - | 240427_._19_._peg_._1957 or ((240427_._19_._peg_._1954 or 240427_._19_._peg_._1955) and (240427_._19_._peg_._1954 or 240427_._19_._peg_._1955) and 240427_._19_._peg_._1956 and 240427_._19_._peg_._2897) | -
D-glucose transport via PEP:Pyr PTS | D-Glucose [extracellular] + Phosphoenolpyruvate [cytosol] ⇌ Pyruvate [cytosol] + D-glucose-6-phosphate [cytosol] | several | - | 240427_._19_._peg_._2897 | -
trehalose transport via PEP:Pyr PTS | Phosphoenolpyruvate [cytosol] + TRHL [extracellular] ⇌ Pyruvate [cytosol] + Trehalose 6-phosphate [cytosol] | several | - | 240427_._19_._peg_._2897 | -
Cadmium-translocating P-type ATPase | H2O [cytosol] + ATP [cytosol] + Cd2+ [cytosol] → ADP [cytosol] + Phosphate [cytosol] + H+ [cytosol] + Cd2+ [extracellular] | several | 3.6.3.3, 3.6.3.46, 3.A.3.-.- | 240427_._19_._peg_._2207 or 240427_._19_._peg_._56 or 240427_._19_._peg_._869 | -
H2Ot5 | H2O [cytosol] → H2O [extracellular] | several | - | - | -
Na+/glutamate symport | L-Glutamate [extracellular] + Na+ [extracellular] ⇌ L-Glutamate [cytosol] + Na+ [cytosol] | several | - | 240427_._19_._peg_._1089 or 240427_._19_._peg_._1497 | -
NAD(P) transhydrogenase | NADH [cytosol] + NADP [cytosol] + 2 H+ [extracellular] ⇌ NAD [cytosol] + NADPH [cytosol] + 2 H+ [cytosol] | several | 1.6.1.1 | (240427_._19_._peg_._2106 or 240427_._19_._peg_._2107) and 240427_._19_._peg_._2108 | -
oligopeptide-transporting ATPase | H2O [cytosol] + ATP [cytosol] + Cys-Gly [extracellular] → ADP [cytosol] + Phosphate [cytosol] + H+ [cytosol] + Cys-Gly [cytosol] | several | 3.6.3.23, 3.A.1.5.- | 240427_._19_._peg_._1834 or 240427_._19_._peg_._1832 or 240427_._19_._peg_._1833 or (240427_._19_._peg_._1268 or 240427_._19_._peg_._1378 or 240427_._19_._peg_._1637 or 240427_._19_._peg_._1829 or 240427_._19_._peg_._1830 or 240427_._19_._peg_._213 or 240427_._19_._peg_._2254 or 240427_._19_._peg_._2255 or 240427_._19_._peg_._2256 or 240427_._19_._peg_._236 or 240427_._19_._peg_._405 or 240427_._19_._peg_._448 or 240427_._19_._peg_._449) | -
D-gluconate transport via proton symport, reversible | H+ [extracellular] + GLCN [extracellular] ⇌ H+ [cytosol] + GLCN [cytosol] | several | - | 240427_._19_._peg_._227 or 240427_._19_._peg_._2930 | -
Ammonia transport via diffusion | NH3 [extracellular] ⇌ NH3 [cytosol] | several | - | 240427_._19_._peg_._2628 | -
arginine/ornithine antiporter | L-Arginine [extracellular] + Ornithine [cytosol] ⇌ L-Arginine [cytosol] + Ornithine [extracellular] | several | - | 240427_._19_._peg_._2266 or 240427_._19_._peg_._615 or 240427_._19_._peg_._616 or 240427_._19_._peg_._619 or 240427_._19_._peg_._694 | -
nickel transport via ABC system | H2O [cytosol] + ATP [cytosol] + Ni2+ [extracellular] → ADP [cytosol] + Phosphate [cytosol] + H+ [cytosol] + Ni2+ [cytosol] | several | 3.6.3.24, 7.2.2.i | 240427_._19_._peg_._1548 or 240427_._19_._peg_._2966 | -
iron (II) transport via ABC system | H2O [cytosol] + ATP [cytosol] + Fe2+ [extracellular] → ADP [cytosol] + Phosphate [cytosol] + H+ [cytosol] + Fe2+ [cytosol] | several | - | 240427_._19_._peg_._428 | -
oligopeptide-transporting ATPase | H2O [cytosol] + ATP [cytosol] + Gly-Met [extracellular] → ADP [cytosol] + Phosphate [cytosol] + H+ [cytosol] + Gly-Met [cytosol] | several | 3.6.3.23, 3.A.1.5.- | 240427_._19_._peg_._1834 or 240427_._19_._peg_._1832 or 240427_._19_._peg_._1833 or (240427_._19_._peg_._1268 or 240427_._19_._peg_._1378 or 240427_._19_._peg_._1637 or 240427_._19_._peg_._1829 or 240427_._19_._peg_._1830 or 240427_._19_._peg_._213 or 240427_._19_._peg_._2254 or 240427_._19_._peg_._2255 or 240427_._19_._peg_._2256 or 240427_._19_._peg_._236 or 240427_._19_._peg_._405 or 240427_._19_._peg_._448 or 240427_._19_._peg_._449) | -
phosphate-transporting ATPase | H2O [cytosol] + ATP [cytosol] + Phosphate [extracellular] ⇌ ADP [cytosol] + 2 Phosphate [cytosol] + H+ [cytosol] | several | 3.6.3.27, 3.A.1.7.-, 7.3.2.1 | (240427_._19_._peg_._1424 or 240427_._19_._peg_._1425 or 240427_._19_._peg_._2033 or 240427_._19_._peg_._2034) and (240427_._19_._peg_._1426 or 240427_._19_._peg_._1427 or 240427_._19_._peg_._2032) and (240427_._19_._peg_._1428 or 240427_._19_._peg_._2031) and (240427_._19_._peg_._1429 or 240427_._19_._peg_._2030) | -
nonpolar-amino-acid-transporting ATPase | H2O [cytosol] + ATP [cytosol] + L-Methionine [extracellular] → ADP [cytosol] + Phosphate [cytosol] + L-Methionine [cytosol] + H+ [cytosol] | several | 3.6.3.22 | (240427_._19_._peg_._1704 or 240427_._19_._peg_._2151) and (240427_._19_._peg_._1705 or 240427_._19_._peg_._2152) | -
cytochrome oxidase bo3 (ubiquinol-8: 2.5 protons) | 0.5 O2 [cytosol] + 2.5 H+ [cytosol] + Ubiquinol-8 [cytosol] → H2O [cytosol] + 2.5 H+ [extracellular] + Ubiquinone-8 [cytosol] | several | - | 240427_._19_._peg_._2950 and 240427_._19_._peg_._2951 | -
zinc transport via ABC system | H2O [cytosol] + ATP [cytosol] + Zn2+ [extracellular] → ADP [cytosol] + Phosphate [cytosol] + Zn2+ [cytosol] + H+ [cytosol] | several | 3.A.1.15.-, 7.2.2.s | 240427_._19_._peg_._123 | -
oligopeptide-transporting ATPase | H2O [cytosol] + ATP [cytosol] + ala-L-asp-L [extracellular] → ADP [cytosol] + Phosphate [cytosol] + H+ [cytosol] + ala-L-asp-L [cytosol] | several | 3.6.3.23, 3.A.1.5.- | 240427_._19_._peg_._1834 or 240427_._19_._peg_._1832 or 240427_._19_._peg_._1833 or (240427_._19_._peg_._1268 or 240427_._19_._peg_._1378 or 240427_._19_._peg_._1637 or 240427_._19_._peg_._1829 or 240427_._19_._peg_._1830 or 240427_._19_._peg_._213 or 240427_._19_._peg_._2254 or 240427_._19_._peg_._2255 or 240427_._19_._peg_._2256 or 240427_._19_._peg_._236 or 240427_._19_._peg_._405 or 240427_._19_._peg_._448 or 240427_._19_._peg_._449) | -
Gly-Phe ABC transporters | H2O [cytosol] + ATP [cytosol] + Gly-Phe [extracellular] → ADP [cytosol] + Phosphate [cytosol] + H+ [cytosol] + Gly-Phe [cytosol] | several | 3.A.1.5.- | 240427_._19_._peg_._1834 or 240427_._19_._peg_._1832 or 240427_._19_._peg_._1833 or (240427_._19_._peg_._1268 or 240427_._19_._peg_._1378 or 240427_._19_._peg_._1637 or 240427_._19_._peg_._1829 or 240427_._19_._peg_._1830 or 240427_._19_._peg_._213 or 240427_._19_._peg_._2254 or 240427_._19_._peg_._2255 or 240427_._19_._peg_._2256 or 240427_._19_._peg_._236 or 240427_._19_._peg_._405 or 240427_._19_._peg_._448 or 240427_._19_._peg_._449) | -
D-serine transport via proton symport | H+ [extracellular] + D-Serine [extracellular] ⇌ H+ [cytosol] + D-Serine [cytosol] | several | 2.A.3.1.- | 240427_._19_._peg_._2852 or 240427_._19_._peg_._440 or 240427_._19_._peg_._441 | -
SERt2 | L-Serine [extracellular] + H+ [extracellular] ⇌ L-Serine [cytosol] + H+ [cytosol] | several | 2.A.42.-.- | 240427_._19_._peg_._2852 or 240427_._19_._peg_._440 or 240427_._19_._peg_._441 | -
D-xylose transport in via proton symport | H+ [extracellular] + Xylose [extracellular] ⇌ H+ [cytosol] + Xylose [cytosol] | several | - | 240427_._19_._peg_._1316 or 240427_._19_._peg_._467 | -
D-methionine transport via ABC system | H2O [cytosol] + ATP [cytosol] + D-Methionine [extracellular] → ADP [cytosol] + Phosphate [cytosol] + H+ [cytosol] + D-Methionine [cytosol] | several | 7.4.2.j | (240427_._19_._peg_._1704 or 240427_._19_._peg_._2151) and (240427_._19_._peg_._1705 or 240427_._19_._peg_._2152) | -
Butyro-betaine ABC transport | H2O [cytosol] + ATP [cytosol] + Butyro-betaine [extracellular] → ADP [cytosol] + Phosphate [cytosol] + H+ [cytosol] + Butyro-betaine [cytosol] | several | - | (240427_._19_._peg_._2920 or 240427_._19_._peg_._570) and (240427_._19_._peg_._2920 or 240427_._19_._peg_._570) and 240427_._19_._peg_._2921 | -
Gly-Cys ABC transporters | H2O [cytosol] + ATP [cytosol] + Gly-Cys [extracellular] → ADP [cytosol] + Phosphate [cytosol] + H+ [cytosol] + Gly-Cys [cytosol] | several | 3.A.1.5.- | 240427_._19_._peg_._1834 or 240427_._19_._peg_._1832 or 240427_._19_._peg_._1833 or (240427_._19_._peg_._1268 or 240427_._19_._peg_._1378 or 240427_._19_._peg_._1637 or 240427_._19_._peg_._1829 or 240427_._19_._peg_._1830 or 240427_._19_._peg_._213 or 240427_._19_._peg_._2254 or 240427_._19_._peg_._2255 or 240427_._19_._peg_._2256 or 240427_._19_._peg_._236 or 240427_._19_._peg_._405 or 240427_._19_._peg_._448 or 240427_._19_._peg_._449) | -
Xanthine ion-coupled transport | H+ [extracellular] + XAN [extracellular] ⇌ H+ [cytosol] + XAN [cytosol] | several | 2.A.40.-.- | 240427_._19_._peg_._1275 or 240427_._19_._peg_._1463 | -
oligopeptide-transporting ATPase | H2O [cytosol] + ATP [cytosol] + Gly-Gln [extracellular] → ADP [cytosol] + Phosphate [cytosol] + H+ [cytosol] + Gly-Gln [cytosol] | several | 3.6.3.23, 3.A.1.5.- | 240427_._19_._peg_._1834 or 240427_._19_._peg_._1832 or 240427_._19_._peg_._1833 or (240427_._19_._peg_._1268 or 240427_._19_._peg_._1378 or 240427_._19_._peg_._1637 or 240427_._19_._peg_._1829 or 240427_._19_._peg_._1830 or 240427_._19_._peg_._213 or 240427_._19_._peg_._2254 or 240427_._19_._peg_._2255 or 240427_._19_._peg_._2256 or 240427_._19_._peg_._236 or 240427_._19_._peg_._405 or 240427_._19_._peg_._448 or 240427_._19_._peg_._449) | -
allantoin transport in via proton symport | H+ [extracellular] + Allantoin [extracellular] ⇌ H+ [cytosol] + Allantoin [cytosol] | several | - | 240427_._19_._peg_._1865 or 240427_._19_._peg_._579 | -
riboflavin transport in via proton symport | H+ [extracellular] + Riboflavin [extracellular] ⇌ H+ [cytosol] + Riboflavin [cytosol] | several | - | 240427_._19_._peg_._2497 | -
D-alanine transport via proton symport | H+ [extracellular] + D-Alanine [extracellular] ⇌ H+ [cytosol] + D-Alanine [cytosol] | several | 2.A.3.1.- | (240427_._19_._peg_._2852 or 240427_._19_._peg_._440 or 240427_._19_._peg_._441) or (240427_._19_._peg_._2852 or 240427_._19_._peg_._440 or 240427_._19_._peg_._441) | -
D-galactose transport in via proton symport | H+ [extracellular] + Galactose [extracellular] ⇌ H+ [cytosol] + Galactose [cytosol] | several | - | 240427_._19_._peg_._1722 | -
cytosine transport in via proton symport | H+ [extracellular] + Cytosine [extracellular] ⇌ H+ [cytosol] + Cytosine [cytosol] | several | - | 240427_._19_._peg_._1865 or 240427_._19_._peg_._579 | -
Na+/malate symporter | L-Malate [extracellular] + Na+ [extracellular] ⇌ L-Malate [cytosol] + Na+ [cytosol] | several | - | 240427_._19_._peg_._370 | -
Maltose permease MAL31 | H+ [extracellular] + L-Malate [extracellular] ⇌ H+ [cytosol] + L-Malate [cytosol] | several | 2.A.56.-.- | 240427_._19_._peg_._370 | -
Thiamine transporter | H+ [extracellular] + Thiamin [extracellular] ⇌ H+ [cytosol] + Thiamin [cytosol] | several | - | 240427_._19_._peg_._1865 or 240427_._19_._peg_._579 | -
L-lysine reversible transport via proton symport | L-Lysine [extracellular] + H+ [extracellular] ⇌ L-Lysine [cytosol] + H+ [cytosol] | several | - | 240427_._19_._peg_._1880 | -
Glycine betaine transport via ABC system | H2O [cytosol] + ATP [cytosol] + BET [extracellular] → ADP [cytosol] + Phosphate [cytosol] + H+ [cytosol] + BET [cytosol] | several | 3.A.1.12.- | ((240427_._19_._peg_._2920 or 240427_._19_._peg_._570) and (240427_._19_._peg_._2920 or 240427_._19_._peg_._570) and 240427_._19_._peg_._2921) or 240427_._19_._peg_._571 or 240427_._19_._peg_._2921 | -
Gly-Try ABC transporters | H2O [cytosol] + ATP [cytosol] + Gly-Tyr [extracellular] → ADP [cytosol] + Phosphate [cytosol] + H+ [cytosol] + Gly-Tyr [cytosol] | several | 3.A.1.5.- | 240427_._19_._peg_._1834 or 240427_._19_._peg_._1832 or 240427_._19_._peg_._1833 or (240427_._19_._peg_._1268 or 240427_._19_._peg_._1378 or 240427_._19_._peg_._1637 or 240427_._19_._peg_._1829 or 240427_._19_._peg_._1830 or 240427_._19_._peg_._213 or 240427_._19_._peg_._2254 or 240427_._19_._peg_._2255 or 240427_._19_._peg_._2256 or 240427_._19_._peg_._236 or 240427_._19_._peg_._405 or 240427_._19_._peg_._448 or 240427_._19_._peg_._449) | -
ATP phosphohydrolase (ferric-ion-transporting) | H2O [cytosol] + ATP [cytosol] + fe3 [extracellular] → ADP [cytosol] + Phosphate [cytosol] + H+ [cytosol] + fe3 [cytosol] | several | 3.6.3.30, 7.2.2.e | - | -
Proton sodium antiport | H+ [cytosol] + Na+ [extracellular] ⇌ H+ [extracellular] + Na+ [cytosol] | several | - | (240427_._19_._peg_._140 or 240427_._19_._peg_._1817) or (240427_._19_._peg_._2072 or 240427_._19_._peg_._2555 or 240427_._19_._peg_._635) or (240427_._19_._peg_._2072 or 240427_._19_._peg_._2555 or 240427_._19_._peg_._635) | -
nonpolar-amino-acid-transporting ATPase | H2O [cytosol] + ATP [cytosol] + L-Proline [extracellular] → ADP [cytosol] + Phosphate [cytosol] + H+ [cytosol] + L-Proline [cytosol] | several | 3.6.3.22 | 240427_._19_._peg_._571 | -
manganese transport in via proton symport | Mn2+ [extracellular] + H+ [extracellular] → Mn2+ [cytosol] + H+ [cytosol] | several | 2.A.55.-.- | 240427_._19_._peg_._1180 | -
cobalt transport in/out via permease (no H+) | Co2+ [cytosol] ⇌ Co2+ [extracellular] | several | - | 240427_._19_._peg_._2385 or 240427_._19_._peg_._2748 | -
arsenobetaine transport in via ABC system | H2O [cytosol] + ATP [cytosol] + ARSENOBETAINE [extracellular] → ADP [cytosol] + Phosphate [cytosol] + H+ [cytosol] + ARSENOBETAINE [cytosol] | several | - | (240427_._19_._peg_._2920 or 240427_._19_._peg_._570) and (240427_._19_._peg_._2920 or 240427_._19_._peg_._570) and 240427_._19_._peg_._2921 | -
L-methionine S-oxide transport via ABC system | H2O [cytosol] + ATP [cytosol] + L-Methionine S-oxide [extracellular] → ADP [cytosol] + Phosphate [cytosol] + H+ [cytosol] + L-Methionine S-oxide [cytosol] | several | - | (240427_._19_._peg_._1704 or 240427_._19_._peg_._2151) and (240427_._19_._peg_._1705 or 240427_._19_._peg_._2152) | -
chlorideion transport out via diffusion | Cl- [cytosol] ⇌ Cl- [extracellular] | several | - | 240427_._19_._peg_._1748 | -
Transport of a-ketoglutarate, extracellular | 2-Oxoglutarate [extracellular] + H+ [extracellular] ⇌ 2-Oxoglutarate [cytosol] + H+ [cytosol] | several | 2.A.1.6.- | 240427_._19_._peg_._370 | -
Mercury (Hg+2) ABC transporter | H2O [cytosol] + ATP [cytosol] + Hg2+ [cytosol] → ADP [cytosol] + Phosphate [cytosol] + H+ [cytosol] + Hg2+ [extracellular] | several | - | 240427_._19_._peg_._2207 or 240427_._19_._peg_._56 or 240427_._19_._peg_._869 | -
oligopeptide-transporting ATPase | H2O [cytosol] + ATP [cytosol] + Ala-Leu [extracellular] → ADP [cytosol] + Phosphate [cytosol] + H+ [cytosol] + Ala-Leu [cytosol] | several | 3.6.3.23, 3.A.1.5.- | 240427_._19_._peg_._1834 or 240427_._19_._peg_._1832 or 240427_._19_._peg_._1833 or (240427_._19_._peg_._1268 or 240427_._19_._peg_._1378 or 240427_._19_._peg_._1637 or 240427_._19_._peg_._1829 or 240427_._19_._peg_._1830 or 240427_._19_._peg_._213 or 240427_._19_._peg_._2254 or 240427_._19_._peg_._2255 or 240427_._19_._peg_._2256 or 240427_._19_._peg_._236 or 240427_._19_._peg_._405 or 240427_._19_._peg_._448 or 240427_._19_._peg_._449) | -
oligopeptide-transporting ATPase | H2O [cytosol] + ATP [cytosol] + gly-asp-L [extracellular] → ADP [cytosol] + Phosphate [cytosol] + H+ [cytosol] + gly-asp-L [cytosol] | several | 3.6.3.23 | 240427_._19_._peg_._1834 or 240427_._19_._peg_._1832 or 240427_._19_._peg_._1833 or (240427_._19_._peg_._1268 or 240427_._19_._peg_._1378 or 240427_._19_._peg_._1637 or 240427_._19_._peg_._1829 or 240427_._19_._peg_._1830 or 240427_._19_._peg_._213 or 240427_._19_._peg_._2254 or 240427_._19_._peg_._2255 or 240427_._19_._peg_._2256 or 240427_._19_._peg_._236 or 240427_._19_._peg_._405 or 240427_._19_._peg_._448 or 240427_._19_._peg_._449) | -
cytochrome oxidase bd (menaquinol-8: 2 protons) | 0.5 O2 [cytosol] + 2 H+ [cytosol] + Menaquinol 8 [cytosol] → H2O [cytosol] + 2 H+ [extracellular] + Menaquinone 8 [cytosol] | several | - | 240427_._19_._peg_._2951 or 240427_._19_._peg_._2950 | -
Hypoxanthine ion-coupled transport | H+ [extracellular] + HYXN [extracellular] ⇌ H+ [cytosol] + HYXN [cytosol] | several | - | 240427_._19_._peg_._1071 | -
Crotono-betaine ABC transport | H2O [cytosol] + ATP [cytosol] + crotonobetaine [extracellular] → ADP [cytosol] + Phosphate [cytosol] + H+ [cytosol] + crotonobetaine [cytosol] | several | - | (240427_._19_._peg_._2920 or 240427_._19_._peg_._570) and (240427_._19_._peg_._2920 or 240427_._19_._peg_._570) and 240427_._19_._peg_._2921 | -
Dipeptide transport via ABC system (gly-pro-L) | H2O [cytosol] + ATP [cytosol] + gly-pro-L [extracellular] → ADP [cytosol] + Phosphate [cytosol] + H+ [cytosol] + gly-pro-L [cytosol] | several | 3.A.1.5.- | 240427_._19_._peg_._1834 or 240427_._19_._peg_._1832 or 240427_._19_._peg_._1833 or (240427_._19_._peg_._1268 or 240427_._19_._peg_._1378 or 240427_._19_._peg_._1637 or 240427_._19_._peg_._1829 or 240427_._19_._peg_._1830 or 240427_._19_._peg_._213 or 240427_._19_._peg_._2254 or 240427_._19_._peg_._2255 or 240427_._19_._peg_._2256 or 240427_._19_._peg_._236 or 240427_._19_._peg_._405 or 240427_._19_._peg_._448 or 240427_._19_._peg_._449) | -
Gly-Leu ABC transporters | H2O [cytosol] + ATP [cytosol] + Gly-Leu [extracellular] → ADP [cytosol] + Phosphate [cytosol] + H+ [cytosol] + Gly-Leu [cytosol] | several | 3.A.1.5.- | 240427_._19_._peg_._1834 or 240427_._19_._peg_._1832 or 240427_._19_._peg_._1833 or (240427_._19_._peg_._1268 or 240427_._19_._peg_._1378 or 240427_._19_._peg_._1637 or 240427_._19_._peg_._1829 or 240427_._19_._peg_._1830 or 240427_._19_._peg_._213 or 240427_._19_._peg_._2254 or 240427_._19_._peg_._2255 or 240427_._19_._peg_._2256 or 240427_._19_._peg_._236 or 240427_._19_._peg_._405 or 240427_._19_._peg_._448 or 240427_._19_._peg_._449) | -
Biotin ABC transporter | H2O [cytosol] + ATP [cytosol] + BIOT [extracellular] → ADP [cytosol] + Phosphate [cytosol] + H+ [cytosol] + BIOT [cytosol] | several | - | 240427_._19_._peg_._1271 | -
O2 transport via diffusion | O2 [extracellular] ⇌ O2 [cytosol] | several | - | - | -
Dipeptide transport via ABC system (gly-glu) | H2O [cytosol] + ATP [cytosol] + gly-glu-L [extracellular] → ADP [cytosol] + Phosphate [cytosol] + H+ [cytosol] + gly-glu-L [cytosol] | several | - | 240427_._19_._peg_._1834 or 240427_._19_._peg_._1832 or 240427_._19_._peg_._1833 or (240427_._19_._peg_._1268 or 240427_._19_._peg_._1378 or 240427_._19_._peg_._1637 or 240427_._19_._peg_._1829 or 240427_._19_._peg_._1830 or 240427_._19_._peg_._213 or 240427_._19_._peg_._2254 or 240427_._19_._peg_._2255 or 240427_._19_._peg_._2256 or 240427_._19_._peg_._236 or 240427_._19_._peg_._405 or 240427_._19_._peg_._448 or 240427_._19_._peg_._449) | -
oligopeptide-transporting ATPase | H2O [cytosol] + ATP [cytosol] + Ala-Gln [extracellular] → ADP [cytosol] + Phosphate [cytosol] + H+ [cytosol] + Ala-Gln [cytosol] | several | 3.6.3.23, 3.A.1.5.- | 240427_._19_._peg_._1834 or 240427_._19_._peg_._1832 or 240427_._19_._peg_._1833 or (240427_._19_._peg_._1268 or 240427_._19_._peg_._1378 or 240427_._19_._peg_._1637 or 240427_._19_._peg_._1829 or 240427_._19_._peg_._1830 or 240427_._19_._peg_._213 or 240427_._19_._peg_._2254 or 240427_._19_._peg_._2255 or 240427_._19_._peg_._2256 or 240427_._19_._peg_._236 or 240427_._19_._peg_._405 or 240427_._19_._peg_._448 or 240427_._19_._peg_._449) | -
Uracil permease | H+ [extracellular] + Uracil [extracellular] ⇌ H+ [cytosol] + Uracil [cytosol] | several | 2.A.40.-.- | (240427_._19_._peg_._1865 or 240427_._19_._peg_._579) or 240427_._19_._peg_._1864 | -
ATP phosphohydrolase (polar-amino-acid-importing) | H2O [cytosol] + ATP [cytosol] + L-Glutamine [extracellular] → ADP [cytosol] + Phosphate [cytosol] + L-Glutamine [cytosol] + H+ [cytosol] | several | 3.6.3.21, 7.4.2.1 | 240427_._19_._peg_._1824 | -
Dipeptide transport via ABC system (met-ala) | H2O [cytosol] + ATP [cytosol] + met-L-ala-L [extracellular] → ADP [cytosol] + Phosphate [cytosol] + H+ [cytosol] + met-L-ala-L [cytosol] | several | 3.A.1.5.- | 240427_._19_._peg_._1834 or 240427_._19_._peg_._1832 or 240427_._19_._peg_._1833 or (240427_._19_._peg_._1268 or 240427_._19_._peg_._1378 or 240427_._19_._peg_._1637 or 240427_._19_._peg_._1829 or 240427_._19_._peg_._1830 or 240427_._19_._peg_._213 or 240427_._19_._peg_._2254 or 240427_._19_._peg_._2255 or 240427_._19_._peg_._2256 or 240427_._19_._peg_._236 or 240427_._19_._peg_._405 or 240427_._19_._peg_._448 or 240427_._19_._peg_._449) | -
Dipeptide transport via ABC system (gly-asn) | H2O [cytosol] + ATP [cytosol] + gly-asn-L [extracellular] → ADP [cytosol] + Phosphate [cytosol] + H+ [cytosol] + gly-asn-L [cytosol] | several | 3.A.1.5.- | 240427_._19_._peg_._1834 or 240427_._19_._peg_._1832 or 240427_._19_._peg_._1833 or (240427_._19_._peg_._1268 or 240427_._19_._peg_._1378 or 240427_._19_._peg_._1637 or 240427_._19_._peg_._1829 or 240427_._19_._peg_._1830 or 240427_._19_._peg_._213 or 240427_._19_._peg_._2254 or 240427_._19_._peg_._2255 or 240427_._19_._peg_._2256 or 240427_._19_._peg_._236 or 240427_._19_._peg_._405 or 240427_._19_._peg_._448 or 240427_._19_._peg_._449) | -
Potassium uptake | K+ [extracellular] ⇌ K+ [cytosol] | several | 1.A.1.-.- | 240427_._19_._peg_._2873 | -
Lactose transport via proton symport | H+ [extracellular] + LACT [extracellular] ⇌ H+ [cytosol] + LACT [cytosol] | several | - | 240427_._19_._peg_._1516 | -
oligopeptide-transporting ATPase | H2O [cytosol] + ATP [cytosol] + Ala-His [extracellular] → ADP [cytosol] + Phosphate [cytosol] + H+ [cytosol] + Ala-His [cytosol] | several | 3.6.3.23, 3.A.1.5.- | 240427_._19_._peg_._1834 or 240427_._19_._peg_._1832 or 240427_._19_._peg_._1833 or (240427_._19_._peg_._1268 or 240427_._19_._peg_._1378 or 240427_._19_._peg_._1637 or 240427_._19_._peg_._1829 or 240427_._19_._peg_._1830 or 240427_._19_._peg_._213 or 240427_._19_._peg_._2254 or 240427_._19_._peg_._2255 or 240427_._19_._peg_._2256 or 240427_._19_._peg_._236 or 240427_._19_._peg_._405 or 240427_._19_._peg_._448 or 240427_._19_._peg_._449) | -
thiamine transport via ABC system | H2O [cytosol] + ATP [cytosol] + Thiamin [extracellular] → ADP [cytosol] + Phosphate [cytosol] + H+ [cytosol] + Thiamin [cytosol] | several | 7.6.2.p | 240427_._19_._peg_._1776 and 240427_._19_._peg_._1777 | -
CO2 transporter via diffusion | CO2 [extracellular] ⇌ CO2 [cytosol] | several | - | - | -
Menaquinone transport | Menaquinone 7 [extracellular] → Menaquinone 7 [cytosol] | several | - | - | -
sulfate transport in via proton symport | Sulfate [extracellular] + H+ [extracellular] → Sulfate [cytosol] + H+ [cytosol] | several | 2.A.53.-.- | - | -
Cobinamide transport via ABC system | H2O [cytosol] + ATP [cytosol] + Cobinamide [extracellular] → ADP [cytosol] + Phosphate [cytosol] + H+ [cytosol] + Cobinamide [cytosol] | several | 7.6.2.g | - | -
NMN permease | Nicotinamide ribonucleotide [extracellular] → Nicotinamide ribonucleotide [cytosol] | several | - | - | -
Heme transport via ABC system | H2O [cytosol] + ATP [cytosol] + Heme [extracellular] → ADP [cytosol] + Phosphate [cytosol] + Heme [cytosol] + H+ [cytosol] | several | - | - | -
L-tryptophan transport in via proton symport | L-Tryptophan [extracellular] + H+ [extracellular] → L-Tryptophan [cytosol] + H+ [cytosol] | several | 2.A.3.1.- | - | -
calcium transport in/out via proton antiporter | Ca2+ [extracellular] + H+ [cytosol] → Ca2+ [cytosol] + H+ [extracellular] | several | 2.A.19.-.- | - | -
4-Hydroxybenzoate transport via proton symport | H+ [extracellular] + 4-Hydroxybenzoate [extracellular] → H+ [cytosol] + 4-Hydroxybenzoate [cytosol] | several | - | - | -
spermidine transport via ABC system | H2O [cytosol] + ATP [cytosol] + Spermidine [extracellular] → ADP [cytosol] + Phosphate [cytosol] + H+ [cytosol] + Spermidine [cytosol] | several | 3.6.3.31 | - | -
folate transport via proton simport | H+ [extracellular] + Folate [extracellular] → H+ [cytosol] + Folate [cytosol] | several | - | - | -
Octadecanoate transport via proton symport | H+ [extracellular] + ocdca [extracellular] → H+ [cytosol] + ocdca [cytosol] | several | - | - | -
CoA transporter | CoA [extracellular] → CoA [cytosol] | several | - | - | -
nonpolar-amino-acid-transporting ATPase | H2O [cytosol] + ATP [cytosol] + L-Isoleucine [extracellular] → ADP [cytosol] + Phosphate [cytosol] + H+ [cytosol] + L-Isoleucine [cytosol] | several | 3.6.3.22 | - | -
Copper transport via ABC system | H2O [cytosol] + ATP [cytosol] + Cu2+ [extracellular] → ADP [cytosol] + Phosphate [cytosol] + Cu2+ [cytosol] + H+ [cytosol] | several | - | 240427_._19_._peg_._2207 or 240427_._19_._peg_._56 or 240427_._19_._peg_._869 | -
Copper-transporting ATPase | H2O [cytosol] + ATP [cytosol] + Cu2+ [cytosol] → ADP [cytosol] + Phosphate [cytosol] + Cu2+ [extracellular] + H+ [cytosol] | several | 3.6.3.-, 3.6.3.4, 3.A.3.-.- | 240427_._19_._peg_._2207 or 240427_._19_._peg_._56 or 240427_._19_._peg_._869 | -
Mg2+-importing ATPase | H2O [cytosol] + ATP [cytosol] + Mg [extracellular] → ADP [cytosol] + Phosphate [cytosol] + H+ [cytosol] + Mg [cytosol] | several | 3.6.3.2, 7.2.2.m | - | -
magnesium transport in/out via permease (no H+) | Mg [cytosol] ⇌ Mg [extracellular] | several | 1.A.35.-.- | 240427_._19_._peg_._2385 or 240427_._19_._peg_._2748 | -

Subsystem: Transport